One subsystem of AGORA2 Escherichia coli O157 H7 str EC1212, a genome-scale metabolic model of Escherichia coli O157 H7 str EC1212, version 2.01: 7 reactions and 9 genes.

reaction | equation | compartment | EC | gene rule | PMID
Sulfate adenyltransferase | ATP + GTP + H2O + sulfate → 5-adenylyl sulfate(2-) + GDP + phosphate + Diphosphate | cytosol | 2.7.7.4 | ECOD_RS06615 and ECOD_RS06610 | -
Taurine dioxygenase | 2-Oxoglutarate + O2 + Taurine → Aminoacetaldehyde + CO2 + H+ + Sulfite + Succinate | cytosol | 1.14.11.17 | ECOD_RS24590 | -
sulfite reductase (NADPH2) | 5 H+ + 3 NADPH + Sulfite → 3 H2O + Hydrogen sulfide + 3 NADP+ | cytosol | 1.8.1.2 | 941435.3.4079_14.peg or 941435.3.4080_15.peg | -
Thiosulfate Sulfurtransferase | hydrogen cyanide + thiosulfate(2-) ⇌ H+ + Sulfite + thiocyanate | cytosol | 2.8.1.1 | ECOD_RS11215 | -
FMN-dependent monooxygenase taurine | Reduced FMN + O2 + Taurine → Aminoacetaldehyde + FMN + H2O + H+ + Sulfite | cytosol | - | ECOD_RS22465 | -
AMP,sulfite:thioredoxin-disulfide oxidoreductase(adenosine-5-phosphosulfate-forming) | H2O + Phosphoadenosine phosphosulfate + Reduced thioredoxin → AMP + 2 H+ + phosphate + Sulfite + Oxidized thioredoxin | cytosol | 1.8.4.10 | unknown gene and ECOD_RS06570 | -
Thioredoxin reductase (EC 1.8.1.9) | H+ + NADPH + Oxidized thioredoxin ⇌ NADP+ + Reduced thioredoxin | cytosol | 1.8.1.9 | ECOD_RS22240 | -

Subsystem: Sulfur metabolism